A KEGG organism pathway
Organism: Corynebacterium diphtheriae INCA 402 (Prokaryotes > Bacteria > Actinomycetota > Corynebacterium)
Derived from the reference map by orthology, which does not show that the pathway is active here.

Reactions:
1-Hydroxymethylnaphthalene => 1-Naphthaldehyde. 1-Hydroxymethylnaphthalene + NAD+ <=> 1-Naphthaldehyde + NADH + H+ (R06917, EC 1.1.1.1). Catalysed by alcohol dehydrogenase, propanol-preferring: adhA (CDB402_1966).
(2-Naphthyl)methanol => 2-Naphthaldehyde. (2-Naphthyl)methanol + NAD+ <=> 2-Naphthaldehyde + NADH + H+ (R06927, EC 1.1.1.1). Catalysed by alcohol dehydrogenase, propanol-preferring: adhA.

This pathway is Degradation of aromatic compounds - Corynebacterium diphtheriae INCA 402.
KEGG pathway cdh01220
Class: Pathway map

Microorganisms are known to be capable of degrading diverse chemical substances including man-made chemicals in the environment that are mostly aromatic compounds. This diagram illustrates combination patterns of reaction modules for biodegradation of aromatic compounds, consisting of three main types of ring dihydroxylation modules, followed by meta- or ortho-cleavage modules, together with an optional preprocessing module for converting methyl group to carboxyl group on the aromatic ring.
